One subsystem of AGORA 1.03 Filifactor alocis ATCC 35896, a genome-scale metabolic model of Filifactor alocis ATCC 35896: 13 reactions and 13 genes.

1. 3,4-Dihydroxy-2-butanone-4-phosphate synthase, EC 4.1.99.12
   D-ribulose 5-phosphate(2-) -> 3,4-dihydroxy-2-butanone 4-phosphate + Formate + H+  (cytosol)
   Genes: 546269.3.peg.550

2. riboflavin synthase, EC 2.5.1.78, 2.5.1.9
   4-(1-D-Ribitylamino)-5-aminouracil + 3,4-dihydroxy-2-butanone 4-phosphate -> 6,7-Dimethyl-8-(1-D-ribityl)lumazine + 2 H2O + phosphate  (cytosol)
   Genes: 546269.3.peg.551

3. riboflavin synthase, EC 2.5.1.9
   2 6,7-Dimethyl-8-(1-D-ribityl)lumazine -> 4-(1-D-Ribitylamino)-5-aminouracil + Riboflavin  (cytosol)
   Genes: 546269.3.peg.549

4. flavin reductase (NAD), EC 1.5.1.36, 1.5.1.41
   H+ + NADH + Riboflavin -> NAD+ + Reduced riboflavin  (cytosol)
   Genes: g.26890.CDS.505

5. Riboflavin Kinase, EC 2.7.1.26
   ATP + Riboflavin -> ADP + FMN + H+  (cytosol)
   Genes: 546269.3.peg.1080

6. FMN Adenylyltransferase, EC 2.7.7.2
   ATP + FMN + H+ -> FAD + Diphosphate  (cytosol)
   Genes: 546269.3.peg.1080

7. Ferroxidase, EC 1.16.3.1
   4 Fe2+ + 4 H+ + O2 -> 4 Fe3+ + 2 H2O  (cytosol)
   Genes: g.26890.CDS.73

8. GTP cyclohydrolase II
   GTP + 3 H2O -> 2,5-Diamino-6-hydroxy-4-(5-phosphoribosylamino)-pyrimidine + Formate + 2 H+ + Diphosphate  (cytosol)
   Genes: g.26890.CDS.1731

9. diaminohydroxyphosphoribosylaminopyrimidine deaminase
   2,5-Diamino-6-hydroxy-4-(5-phosphoribosylamino)-pyrimidine + H2O + H+ -> 5-Amino-6-(5-phosphoribosylamino)uracil + Ammonium  (cytosol)
   Genes: g.26890.CDS.1203 and g.26890.CDS.1203

10. 5-amino-6-(5-phosphoribosylamino)uracil reductase, EC 1.1.1.193
   5-Amino-6-(5-phosphoribosylamino)uracil + H+ + NADPH -> 5-Amino-6-(5-phosphoribitylamino)uracil + NADP+  (cytosol)
   Genes: 546269.3.peg.548

11. GTP cyclohydrolase II (25drapp), EC 3.5.4.25
   GTP + 3 H2O -> 2,5-Diamino-6-(ribosylamino)-4-(3H)-pyrimidinone 5-phosphate + Formate + 2 H+ + Diphosphate  (cytosol)
   Genes: 546269.3.peg.550

12. diaminohydroxyphosphoribosylaminopryrimidine deaminase (25drapp), EC 3.5.4.26
   2,5-Diamino-6-(ribosylamino)-4-(3H)-pyrimidinone 5-phosphate + H2O + H+ -> 5-Amino-6-(5-phosphoribosylamino)uracil + Ammonium  (cytosol)
   Genes: 546269.3.peg.548

13. GTP diphosphokinase, EC 2.7.6.5
   ATP + GTP -> AMP + Guanosine 3-diphosphate 5-triphosphate + H+  (cytosol)
   Genes: g.26890.CDS.490 or (g.26890.CDS.1788 or g.26890.CDS.829 or g.26890.CDS.871)

Subsystem: Vitamin B2 metabolism